Lysine biosynthesis in Wolbachia pipientis subsp. Culex pipiens (strain wPip)
Subsystem of Path2Models BMID000000141647, a genome-scale metabolic model of Wolbachia pipientis subsp. Culex pipiens (strain wPip). It holds 15 reactions and 19 genes.
The model assigns no subsystems; reactions are grouped by the KEGG pathway of their KEGG reaction, so a group may be only a fragment of its pathway. Arrows are two-way because the pipeline did not curate directions.

1. ATP:L-aspartate 4-phosphotransferase (MNXR861_i), EC 2.7.2.4
   ATP + L-aspartate(1-) <=> 4-phosphonato-L-aspartic acid(2-) + ADP  (intracellular)
   Genes: WPa_0902 or MetaCyc_GHSW_920_MONOMER

2. L-Aspartate-4-semialdehyde:NADP+ oxidoreductase (phosphorylating) (MNXR832_i), EC 1.2.1.11
   H(+) + 4-phosphonato-L-aspartic acid(2-) + NADPH <=> L-aspartate 4-semialdehyde + NADP(+) + phosphate  (intracellular)
   Genes: WPa_0720 or MetaCyc_GHSW_734_MONOMER

3. L-aspartate-4-semialdehyde hydro-lyase [adding pyruvate and cyclizing; (2S,4S)-4-hydroxy-2,3,4,5-tetrahydrodipicolinate-forming] (MNXR61396_i), EC 4.3.3.-, 4.3.3.7
   pyruvate + L-aspartate 4-semialdehyde <=> H(+) + H2O + (4S)-4-hydroxy-2,3,4,5-tetrahydro-(2S)-dipicolinate  (intracellular)
   Genes: WPa_0816 or MetaCyc_GHSW_832_MONOMER

4. L-homoserine:NADP+ oxidoreductase (MNXR3045_i), EC 1.1.1.3
   H(+) + L-aspartate 4-semialdehyde + NADPH <=> L-homoserine zwitterion + NADP(+)  (intracellular)

5. 2,3,4,5-Tetrahydrodipicolinate:NADP+ oxidoreductase (MNXR1556_i), EC 1.3.1.26
   H(+) + NADPH + (S)-2,3-dihydrodipicolinate <=> (S)-2,3,4,5-tetrahydrodipicolinate(2-) + NADP(+)  (intracellular)
   Genes: WPa_0108

6. 2,3,4,5-Tetrahydrodipicolinate:NAD+ oxidoreductase (MNXR15595_i), EC 1.3.1.26
   H(+) + NADH(2-) + (S)-2,3-dihydrodipicolinate <=> (S)-2,3,4,5-tetrahydrodipicolinate(2-) + NAD(+)  (intracellular)
   Genes: WPa_0108

7. Succinyl-CoA:2,3,4,5-tetrahydropyridine-2,6-dicarboxylate N-succinyltransferase (MNXR5036_i), EC 2.3.1.117
   H2O + (S)-2,3,4,5-tetrahydrodipicolinate(2-) + succinyl-CoA(5-) <=> CoA + L-2-succinylamino-6-oxoheptanedioate(3-)  (intracellular)
   Genes: WPa_0683

8. N-Succinyl-L-2,6-diaminoheptanedioate:2-oxoglutarate amino-transferase (MNXR32377_i), EC 2.6.1.17
   L-2-succinylamino-6-oxoheptanedioate(3-) + L-glutamate <=> N-(3-carboxylatopropionyl)-LL-2,6-diaminopimelate(2-) + 2-oxoglutarate  (intracellular)
   Genes: WPa_0748 or WPa_0783

9. N-Succinyl-LL-2,6-diaminoheptanedioate amidohydrolase (MNXR4792_i), EC 3.5.1.18
   succinate(2-) + (2S,6S)-2,6-diaminopimelic acid dizwitterion <=> N-(3-carboxylatopropionyl)-LL-2,6-diaminopimelate(2-) + H2O  (intracellular)
   Genes: WPa_0691 or MetaCyc_GHSW_702_MONOMER

10. R04336 (MNXR15641_i), EC 3.5.99.-
   H(+) + H2O + (S)-2,3,4,5-tetrahydrodipicolinate(2-) <=> (S)-2-amino-6-oxopimelate  (intracellular)

11. UDP-N-acetylmuramoyl-L-alanyl-D-glutamyl-meso-2,6-diaminoheptanedioate:D-alanyl-D-alanine ligase(ADP-forming) (MNXR5251_i), EC 6.3.2.10, 6.3.2.15
   H(+) + UDP-N-acetylmuramoyl-L-alanyl-D-glutamyl-6-carboxy-L-lysyl-D-alanyl-D-alanine + ADP + phosphate <=> UDP-N-acetylmuramoyl-L-alanyl-D-gamma-glutamyl-meso-2,6-diaminoheptanedioate(4-) + ATP + D-alanyl-D-alanine  (intracellular)
   Genes: WPa_0848 or MetaCyc_GHSW_865_MONOMER

12. UDP-N-acetylmuramoyl-L-alanyl-D-glutamate:(L)-meso-2,6-diaminoheptanedioate gamma-ligase (ADP-forming) (MNXR5186_i), EC 6.3.2.13
   H(+) + UDP-N-acetylmuramoyl-L-alanyl-D-gamma-glutamyl-meso-2,6-diaminoheptanedioate(4-) + ADP + phosphate <=> ATP + meso-2,6-diaminopimelic acid dizwitterion + UDP-N-acetylmuramoyl-L-alanyl-D-glutamate(4-)  (intracellular)
   Genes: WPa_0137 or MetaCyc_GHSW_139_MONOMER

13. LL-2,6-Diaminoheptanedioate 2-epimerase (MNXR1432_i), EC 5.1.1.7
   (2S,6S)-2,6-diaminopimelic acid dizwitterion <=> meso-2,6-diaminopimelic acid dizwitterion  (intracellular)
   Genes: WPa_0959 or MetaCyc_GHSW_980_MONOMER

14. meso-2,6-diaminoheptanedioate carboxy-lyase (L-lysine-forming) (MNXR1430_i), EC 4.1.1.20
   H(+) + meso-2,6-diaminopimelic acid dizwitterion <=> CO(2) + L-lysinium(1+)  (intracellular)

15. 2-Hydroxybutane-1,2,4-tricarboxylate hydro-lyase (MNXR3441_i), EC 4.2.1.114, 4.2.1.36, 4.2.1.79
   H2O + but-1-ene-1,2,4-tricarboxylate <=> (2R)-homocitrate  (intracellular)
   Genes: WPa_1089

Genes: WPa_0902, MetaCyc_GHSW_920_MONOMER, WPa_0720, MetaCyc_GHSW_734_MONOMER, WPa_0848, MetaCyc_GHSW_865_MONOMER, WPa_0816, MetaCyc_GHSW_832_MONOMER, WPa_0108, WPa_0683, WPa_0748, WPa_0783, WPa_0691, MetaCyc_GHSW_702_MONOMER, WPa_0959, MetaCyc_GHSW_980_MONOMER, WPa_0137, MetaCyc_GHSW_139_MONOMER, WPa_1089